Transport in an organism or community that the file does not name
Subsystem of GCF_001424045 (apachecolab/GEM-Generation-Pipeline), a genome-scale metabolic model of an organism or community that the file does not name. It holds 139 reactions and 142 genes.
The model file names no subsystems; reactions are grouped by the subsystem or pathway that their identifiers have in BiGG, VMH, KEGG or MetaCyc, so a group may be only a fragment of its pathway.

- 2-Phosphoglycolate [extracellular space] + H+ [extracellular space] <-> 2-Phosphoglycolate [cytosol] + H+ [cytosol]. 2 Phosphoglycolate transport inout via proton symport, no gene assigned.
- 3 AMP [extracellular space] + H+ [extracellular space] -> 3 AMP [cytosol] + H+ [cytosol]. 3  AMP transport inout via proton symport, no gene assigned.
- 3 CMP [extracellular space] + H+ [extracellular space] -> 3 CMP [cytosol] + H+ [cytosol]. 3  CMP transport in via proton symport, no gene assigned.
- 3 UMP [extracellular space] + H+ [extracellular space] -> 3 UMP [cytosol] + H+ [cytosol]. 3  UMP transport in via proton symport, no gene assigned.
- N-Acetyl-D-glucosamine [extracellular space] + Phosphoenolpyruvate [cytosol] -> N-Acetyl-D-glucosamine 6-phosphate [cytosol] + Pyruvate [cytosol]. N-Acetyl-D-glucosamine transport via PEP:Pyr PTS, encoded by WP_062595640.1 or (WP_062593503.1 and WP_062595640.1).
- D-Galactose [extracellular space] + Phosphoenolpyruvate [cytosol] <-> D-Galactose 6-phosphate [cytosol] + Pyruvate [cytosol]. Galactose transport via PTS, encoded by WP_062595640.1.
- Lactose [extracellular space] + Phosphoenolpyruvate [cytosol] <-> Lactose-6-phosphate [cytosol] + Pyruvate [cytosol]. Lactose transport via PEP:Pyr PTS, no gene assigned.
- L-Alanine [extracellular space] + ATP [cytosol] + H2O [cytosol] -> ADP [cytosol] + L-Alanine [cytosol] + H+ [cytosol] + Phosphate [cytosol]. L-alanine transport via ABC system, encoded by WP_062591780.1 or WP_082477341.1 or WP_200943903.1 or (WP_062591935.1 and WP_062591936.1 and WP_062596844.1).
- Arbutin 6-phosphate [extracellular space] <-> Arbutin 6-phosphate [cytosol]. ARBT6Pt, no gene assigned.
- Arbutin [extracellular space] + Phosphoenolpyruvate [cytosol] -> Arbutin 6-phosphate [cytosol] + Pyruvate [cytosol]. Arbutin transport via PEPPyr PTS, encoded by WP_062595640.1 or (WP_062593503.1 and WP_062595640.1).
- L-Arabinose [extracellular space] + ATP [cytosol] + H2O [cytosol] -> ADP [cytosol] + L-Arabinose [cytosol] + H+ [cytosol] + Phosphate [cytosol]. L-arabinose transport via ABC system (EC 3.6.3.17), encoded by WP_062596209.1 or (WP_062594086.1 and WP_062596208.1 and WP_062596229.1).
- L-Arabinose [extracellular space] + H+ [extracellular space] -> L-Arabinose [cytosol] + H+ [cytosol]. L-arabinose transport via proton symport, encoded by WP_062597119.1.
- L-Ascorbate [extracellular space] + Phosphoenolpyruvate [cytosol] -> L-ascorbate-6-phosphate [cytosol] + Pyruvate [cytosol]. L-ascorbate transport via PEP:Pyr PTS, encoded by WP_062595640.1.
- L-Aspartate [extracellular space] + ATP [cytosol] + H2O [cytosol] -> ADP [cytosol] + L-Aspartate [cytosol] + H+ [cytosol] + Phosphate [cytosol]. L-aspartate transport via ABC system (EC 3.6.3.21), encoded by WP_062591780.1 or WP_082477341.1 or WP_200943903.1 or (WP_082477341.1 and WP_200943903.1).
- ATP [cytosol] + Biotin [extracellular space] + H2O [cytosol] -> ADP [cytosol] + Biotin [cytosol] + H+ [cytosol] + Phosphate [cytosol]. Biotin ABC transporter, encoded by WP_062594611.1 and WP_062594920.1.
- ATP [cytosol] + Butanesulfonate [extracellular space] + H2O [cytosol] -> ADP [cytosol] + Butanesulfonate [cytosol] + H+ [cytosol] + Phosphate [cytosol]. Butanesulfonate transport via ABC system, encoded by WP_082477001.1 and WP_082477437.1.
- Cadmium [cytosol] + H+ [extracellular space] + Potassium [extracellular space] -> Cadmium [extracellular space] + H+ [cytosol] + Potassium [cytosol]. Cadminum transport out via antiport, encoded by WP_062595239.1.
- ATP [cytosol] + Choline sulfate [extracellular space] + H2O [cytosol] -> ADP [cytosol] + Choline sulfate [cytosol] + H+ [cytosol] + Phosphate [cytosol]. Choline sulfate transport in via ABC system, no gene assigned.
- ATP [cytosol] + Chsterol c [extracellular space] + H2O [cytosol] -> ADP [cytosol] + Chsterol c [cytosol] + H+ [cytosol] + Phosphate [cytosol]. MNXR1163, encoded by WP_062592906.1.
- ATP [cytosol] + Co2+ [extracellular space] + H2O [cytosol] -> ADP [cytosol] + Co2+ [cytosol] + H+ [cytosol] + Phosphate [cytosol]. Cobalt transport via ABC system, encoded by WP_062592426.1 or WP_062594920.1.
- ATP [cytosol] + L-Cysteine [extracellular space] + H2O [cytosol] -> ADP [cytosol] + L-Cysteine [cytosol] + H+ [cytosol] + Phosphate [cytosol]. L-cysteine transport via ABC system (EC 3.6.3.21), encoded by WP_062591780.1 or WP_082477341.1 or WP_200943903.1 or (WP_062591780.1 and WP_062591784.1 and WP_062595710.1).
- Chloride [extracellular space] <-> Chloride [cytosol]. Major Facilitator(MFS) TCDB:2.A.1.14.6, encoded by WP_062593384.1.
- ATP [cytosol] + Copper [cytosol] + H2O [cytosol] -> ADP [cytosol] + Copper [extracellular space] + H+ [cytosol] + Phosphate [cytosol]. Copper export via ATPase (EC 3.6.3.4), encoded by WP_062591719.1 or WP_062591737.1.
- Dextrin [extracellular space] + H+ [extracellular space] -> Dextrin [cytosol] + H+ [cytosol]. Dextrin transport in via proton symport, no gene assigned.
- Ala L asp L [extracellular space] + ATP [cytosol] + H2O [cytosol] -> ADP [cytosol] + Ala L asp L [cytosol] + H+ [cytosol] + Phosphate [cytosol]. Dipeptide transport via ABC system  ala asp, encoded by WP_062595539.1 and WP_082477236.1.
- ATP [cytosol] + Gly glu L [extracellular space] + H2O [cytosol] -> ADP [cytosol] + Gly glu L [cytosol] + H+ [cytosol] + Phosphate [cytosol]. Dipeptide transport via ABC system  gly glu, encoded by WP_062595539.1 and WP_082477236.1.
- ATP [cytosol] + H2O [cytosol] + Met L ala L C8H16N2O3S [extracellular space] -> ADP [cytosol] + H+ [cytosol] + Met L ala L C8H16N2O3S [cytosol] + Phosphate [cytosol]. Dipeptide transport via ABC system  met ala, encoded by WP_062595539.1 and WP_082477236.1.
- ATP [cytosol] + Gly asp L [extracellular space] + H2O [cytosol] -> ADP [cytosol] + Gly asp L [cytosol] + H+ [cytosol] + Phosphate [cytosol]. Dipeptide transport via ABC system  gly asp, encoded by WP_062595539.1 and WP_082477236.1.
- ATP [cytosol] + Gly pro L C7H12N2O3 [extracellular space] + H2O [cytosol] -> ADP [cytosol] + Gly pro L C7H12N2O3 [cytosol] + H+ [cytosol] + Phosphate [cytosol]. Dipeptide transport via ABC system  gly pro L, encoded by WP_062595539.1 and WP_082477236.1.
- ATP [cytosol] + Cys Gly [extracellular space] + H2O [cytosol] -> ADP [cytosol] + Cys Gly [cytosol] + H+ [cytosol] + Phosphate [cytosol]. Dipeptide transport via ABC system  cgly, encoded by WP_062595539.1 and WP_082477236.1.
- Ala L glu L [extracellular space] + ATP [cytosol] + H2O [cytosol] -> ADP [cytosol] + Ala L glu L [cytosol] + H+ [cytosol] + Phosphate [cytosol]. Dipeptide transport via ABC system  ala glu, encoded by WP_062595539.1 and WP_082477236.1.
- ATP [cytosol] + Gly asn L [extracellular space] + H2O [cytosol] -> ADP [cytosol] + Gly asn L [cytosol] + H+ [cytosol] + Phosphate [cytosol]. Dipeptide transport via ABC system  gly asn, encoded by WP_062595539.1 and WP_082477236.1.
- 5-Methylthio-5-deoxy-D-ribulose 1-phosphate [cytosol] -> 5-Methylthio-5-deoxy-D-ribulose 1-phosphate [extracellular space]. S-methyl-5-thio-D-ribose 1-phosphate transport via diffusion, no gene assigned.
- 1-deoxy-D-xylulose [extracellular space] <-> 1-deoxy-D-xylulose [periplasm]. 1-deoxy-d-xyluose transport, no gene assigned.
- ATP [cytosol] + Ethanesulfonate [extracellular space] + H2O [cytosol] -> ADP [cytosol] + Ethanesulfonate [cytosol] + H+ [cytosol] + Phosphate [cytosol]. Ethanesulfonate transport via ABC system, encoded by WP_082477001.1 and WP_082477437.1.
- ATP [cytosol] + Fe2+ [extracellular space] + H2O [cytosol] -> ADP [cytosol] + Fe2+ [cytosol] + H+ [cytosol] + Phosphate [cytosol]. Iron (II) transport via ABC system, encoded by WP_062592140.1 or WP_062594953.1.
- ATP [cytosol] + Iron (Fe3+) [extracellular space] + H2O [cytosol] -> ADP [cytosol] + Iron (Fe3+) [cytosol] + H+ [cytosol] + Phosphate [cytosol]. Iron (III) transport via ABC system (EC 3.6.3.30), encoded by WP_062592398.1 or WP_062596917.1.
- ATP [cytosol] + 2 Citrate [extracellular space] + Iron (Fe3+) [extracellular space] + H2O [cytosol] -> ADP [cytosol] + 2 Citrate [cytosol] + Iron (Fe3+) [cytosol] + H+ [cytosol] + Phosphate [cytosol]. Iron  III  dicitrate transport via ABC system, encoded by WP_062594432.1 or WP_062596096.1 or WP_062596917.1 or (WP_062594431.1 and WP_062594432.1) or (WP_062594431.1 and WP_062596917.1).
- D-Fructose [extracellular space] + Phosphoenolpyruvate [cytosol] -> D-Fructose 1-phosphate [cytosol] + Pyruvate [cytosol]. D-fructose transport via PEP:Pyr PTS, encoded by WP_062477263.1 or WP_062595640.1 or (WP_062593503.1 and WP_062595640.1) or (WP_062595280.1 and WP_062595640.1) or (WP_062593503.1 and WP_062595280.1 and WP_062595640.1).
- D-Galactonate [extracellular space] + H+ [extracellular space] -> D-Galactonate [cytosol] + H+ [cytosol]. D-galactonate transport via proton symport, reversible, no gene assigned.
- ATP [cytosol] + Galactomannan(n=4 repeat units mannose, alpha-1,4 man) [extracellular space] + H2O [cytosol] -> ADP [cytosol] + Galactomannan(n=4 repeat units mannose, alpha-1,4 man) [cytosol] + H+ [cytosol] + Phosphate [cytosol]. Galactomannan transport via ABC system, encoded by WP_062596104.1 and WP_082477236.1 and WP_200943893.1.
- ATP [cytosol] + Galactomannan(n=6 repeat units mannose, alpha-1,4 man) [extracellular space] + H2O [cytosol] -> ADP [cytosol] + Galactomannan(n=6 repeat units mannose, alpha-1,4 man) [cytosol] + H+ [cytosol] + Phosphate [cytosol]. Galactomannan transport via ABC system, encoded by WP_062596104.1 and WP_082477236.1 and WP_200943893.1.
- Galactitol [extracellular space] + Phosphoenolpyruvate [cytosol] -> Galactitol 1-phosphate [cytosol] + Pyruvate [cytosol]. Galactitol transport via PEP:Pyr PTS, encoded by WP_062595640.1.
- ATP [cytosol] + D-Galactose [extracellular space] + H2O [cytosol] -> ADP [cytosol] + D-Galactose [cytosol] + H+ [cytosol] + Phosphate [cytosol]. D-galactose transport via ABC system (EC 3.6.3.17), encoded by WP_062596899.1 or (WP_062593834.1 and WP_062596152.1).
- D-Glucosamine [extracellular space] + Phosphoenolpyruvate [cytosol] -> D-Glucosamine 6-phosphate [cytosol] + Pyruvate [cytosol]. D-glucosamine transport via PEP:Pyr PTS, encoded by WP_062595640.1 or (WP_062593503.1 and WP_062595640.1).
- ATP [cytosol] + Glucomannan (n=4 repeat units, glc beta-1,4 man) [extracellular space] + H2O [cytosol] -> ADP [cytosol] + Glucomannan (n=4 repeat units, glc beta-1,4 man) [cytosol] + H+ [cytosol] + Phosphate [cytosol]. Glucomannan transport via ABC system, encoded by WP_062596104.1 and WP_082477236.1 and WP_200943893.1.
- ATP [cytosol] + Glucomannan (n=6 repeat units, glc beta-1,4 man) [extracellular space] + H2O [cytosol] -> ADP [cytosol] + Glucomannan (n=6 repeat units, glc beta-1,4 man) [cytosol] + H+ [cytosol] + Phosphate [cytosol]. Glucomannan transport via ABC system, encoded by WP_062596104.1 and WP_082477236.1 and WP_200943893.1.
- D Gluconate [extracellular space] + H+ [extracellular space] -> D Gluconate [cytosol] + H+ [cytosol]. D gluconate transport via proton symport, encoded by WP_062597153.1.
- D-Gluconate [extracellular space] + H+ [extracellular space] -> D-Gluconate [cytosol] + H+ [cytosol]. D-gluconate transport via proton symport, reversible, encoded by WP_062597153.1.
- ATP [cytosol] + D-Glucose [extracellular space] + H2O [cytosol] -> ADP [cytosol] + D-Glucose [cytosol] + H+ [cytosol] + Phosphate [cytosol]. D-glucose transport via ABC system (EC 3.6.3.17), encoded by WP_062597119.1 or (WP_062593834.1 and WP_062596152.1) or (WP_062593830.1 and WP_062596229.1 and WP_062596999.1 and WP_062597000.1) or (WP_062594084.1 and WP_062596182.1 and WP_062597021.1 and WP_082477323.1).
- D-Glucose [extracellular space] + Phosphoenolpyruvate [cytosol] -> D-Glucose 6-phosphate [cytosol] + Pyruvate [cytosol]. D-glucose transport via PEP:Pyr PTS, encoded by WP_062595640.1 or (WP_062593503.1 and WP_062595640.1).
- ATP [cytosol] + L-Glutamine [extracellular space] + H2O [cytosol] -> ADP [cytosol] + L-Glutamine [cytosol] + H+ [cytosol] + Phosphate [cytosol]. L-glutamine transport via ABC system (EC 3.6.3.21), encoded by WP_062591780.1 or WP_062595674.1 or WP_082477341.1 or WP_200943903.1 or (WP_062591780.1 and WP_062591782.1 and WP_062591784.1).
- ATP [cytosol] + Beta-1,3/1,4-glucan (Barley, n=6, Glc beta1->3,4 Glc) [extracellular space] + H2O [cytosol] -> ADP [cytosol] + Beta-1,3/1,4-glucan (Barley, n=6, Glc beta1->3,4 Glc) [cytosol] + H+ [cytosol] + Phosphate [cytosol]. Glucan transport via ATP transporter, no gene assigned.
- ATP [cytosol] + Beta-1,3/1,4-glucan (Barley, n=4, Glc beta1->3,4 Glc) [extracellular space] + H2O [cytosol] -> ADP [cytosol] + Beta-1,3/1,4-glucan (Barley, n=4, Glc beta1->3,4 Glc) [cytosol] + H+ [cytosol] + Phosphate [cytosol]. Glucan transport via ATP transporter, no gene assigned.
- ATP [cytosol] + L-Glutamate [extracellular space] + H2O [cytosol] -> ADP [cytosol] + L-Glutamate [cytosol] + H+ [cytosol] + Phosphate [cytosol]. L-glutamate transport via ABC system (EC 3.6.3.21), encoded by WP_062591780.1 or WP_082477341.1 or WP_200943903.1 or (WP_082477341.1 and WP_200943903.1).
- ATP [cytosol] + Glycine betaine [extracellular space] + H2O [cytosol] -> ADP [cytosol] + Glycine betaine [cytosol] + H+ [cytosol] + Phosphate [cytosol]. Glycine betaine transport via ABC system, encoded by WP_062594747.1 and WP_200943877.1.
- ATP [cytosol] + Glycerol 3-phosphate [extracellular space] + H2O [cytosol] -> ADP [cytosol] + Glycerol 3-phosphate [cytosol] + H+ [cytosol] + Phosphate [cytosol]. Sn-Glycerol 3-phosphate transport via ABC system (EC 3.6.3.20), encoded by (WP_062591675.1 and WP_062593920.1) or (WP_062594084.1 and WP_062597021.1 and WP_062597040.1).
- Glycerol 3-phosphate [extracellular space] + Phosphate [cytosol] -> Glycerol 3-phosphate [cytosol] + Phosphate [extracellular space]. Glycerol-3-phosphate : phosphate antiporter, encoded by WP_062596623.1.
- ATP [cytosol] + Glycine [periplasm] + H2O [cytosol] -> ADP [cytosol] + Glycine [cytosol] + H+ [cytosol] + Phosphate [cytosol]. Glycine transport via ABC system, encoded by (WP_062592818.1 and WP_062592820.1 and WP_062592822.1 and WP_062592824.1) or (WP_062596071.1 and WP_062596072.1 and WP_062596073.1 and WP_062596965.1 and WP_082477328.1).
- ATP [cytosol] + Reduced glutathione [extracellular space] + H2O [cytosol] -> ADP [cytosol] + Reduced glutathione [cytosol] + H+ [cytosol] + Phosphate [cytosol]. Glutathione transport, encoded by WP_062594163.1 or (WP_062591780.1 and WP_062595710.1) or (WP_062593268.1 and WP_082477236.1) or (WP_062594163.1 and WP_082477236.1) or (WP_062595710.1 and WP_200943903.1).
- Hydrogen sulfide [cytosol] <-> Hydrogen sulfide [extracellular space]. H2s transport (diffusion), spontaneous (no gene).
- ATP [cytosol] + H2O [cytosol] + Protoheme [extracellular space] -> ADP [cytosol] + H+ [cytosol] + Protoheme [cytosol] + Phosphate [cytosol]. Heme transport via ABC system (EC 3.6.3.41), encoded by WP_062596335.1.
- ATP [cytosol] + H2O [cytosol] + Hexanesulfonate [extracellular space] -> ADP [cytosol] + H+ [cytosol] + Hexanesulfonate [cytosol] + Phosphate [cytosol]. Hexanesulfonate transport via ABC system, encoded by WP_082477001.1 and WP_082477437.1.
- Mercury charged 2 [extracellular space] <-> Mercury charged 2 [cytosol]. Mercury transport, encoded by WP_062591737.1.
- 3-[(3aS,4S,5R,7aS)-5-hydroxy-7a-methyl-1-oxo-octahydro-1H-indene-4-carboxylate [extracellular space] <-> 3-[(3aS,4S,5R,7aS)-5-hydroxy-7a-methyl-1-oxo-octahydro-1H-indene-4-carboxylate [cytosol]. THIA Transport, no gene assigned.
- ATP [cytosol] + H2O [cytosol] + L-Histidine [extracellular space] -> ADP [cytosol] + H+ [cytosol] + L-Histidine [cytosol] + Phosphate [cytosol]. L-histidine transport via ABC system (EC 3.6.3.21), encoded by WP_062591780.1 or WP_062596851.1 or WP_062596853.1 or WP_082477341.1 or WP_200943903.1.
- 4-Amino-5-hydroxymethyl-2-methylpyrimidine [extracellular space] + ATP [cytosol] + H2O [cytosol] -> 4-Amino-5-hydroxymethyl-2-methylpyrimidine [cytosol] + ADP [cytosol] + H+ [cytosol] + Phosphate [cytosol]. Hydroxymethl pyrimidine phosphate ABC transport, no gene assigned.
- Indole 3 acetaldehyde [cytosol] <-> Indole 3 acetaldehyde [extracellular space]. Indoleacetaldehyde transport  extracellular, no gene assigned.
- ATP [cytosol] + H2O [cytosol] + L-Isoleucine [extracellular space] -> ADP [cytosol] + H+ [cytosol] + L-Isoleucine [cytosol] + Phosphate [cytosol]. L-isoleucine transport via ABC system, encoded by WP_062591780.1 or WP_082477341.1 or WP_200943903.1 or (WP_062591935.1 and WP_062591936.1 and WP_062596844.1).
- H+ [extracellular space] + L-Isoleucine [extracellular space] -> H+ [cytosol] + L-Isoleucine [cytosol]. L isoleucine reversible transport via proton symport, encoded by WP_062594833.1.
- ATP [cytosol] + H2O [cytosol] + Myo-Inositol [extracellular space] -> ADP [cytosol] + H+ [cytosol] + Myo-Inositol [cytosol] + Phosphate [cytosol]. Inositol transport in via ABC transport, encoded by WP_062591671.1 and WP_062594465.1.
- ATP [cytosol] + H2O [cytosol] + Isethionate [extracellular space] -> ADP [cytosol] + H+ [cytosol] + Isethionate [cytosol] + Phosphate [cytosol]. Isethionate transport via ABC system, encoded by WP_082477001.1 and WP_082477437.1.
- ATP [cytosol] + H2O [cytosol] + Potassium [extracellular space] -> ADP [cytosol] + H+ [cytosol] + Potassium [cytosol] + Phosphate [cytosol]. Potassium ABC transporter (EC 3.6.3.10, 3.6.3.12), encoded by WP_062596892.1 or WP_200943909.1.
- ATP [cytosol] + H2O [cytosol] + Lactose [extracellular space] -> ADP [cytosol] + H+ [cytosol] + Lactose [cytosol] + Phosphate [cytosol]. Lactose transport via ABC system (import), encoded by WP_062597119.1 or (WP_062596182.1 and WP_062597021.1).
- L-Cysteate [extracellular space] + ATP [cytosol] + H2O [cytosol] -> L-Cysteate [cytosol] + ADP [cytosol] + H+ [cytosol] + Phosphate [cytosol]. Cysteate transport via ABC system, encoded by WP_082477001.1 and WP_082477437.1.
- ATP [cytosol] + H2O [cytosol] + L-Leucine [extracellular space] -> ADP [cytosol] + H+ [cytosol] + L-Leucine [cytosol] + Phosphate [cytosol]. L-leucine transport via ABC system, encoded by WP_062591780.1 or WP_082477341.1 or WP_200943903.1 or (WP_062591935.1 and WP_062591936.1 and WP_062596844.1).
- H+ [extracellular space] + L-Leucine [extracellular space] -> H+ [cytosol] + L-Leucine [cytosol]. L leucine reversible transport via proton symport, encoded by WP_062594833.1 or WP_082477130.1.
- ATP [cytosol] + H2O [cytosol] + Laminaribiose [extracellular space] -> ADP [cytosol] + H+ [cytosol] + Laminaribiose [cytosol] + Phosphate [cytosol]. Laminoribiose transport via ABC-transporter, encoded by WP_062593834.1 and WP_062596152.1.
- H+ [extracellular space] + L-Lysine [cytosol] -> H+ [cytosol] + L-Lysine [extracellular space]. L lysine transport out via proton antiport reversible, encoded by WP_062596346.1 or WP_156468110.1.
- ATP [cytosol] + H2O [cytosol] + Maltoheptaose [extracellular space] -> ADP [cytosol] + H+ [cytosol] + Maltoheptaose [cytosol] + Phosphate [cytosol]. MALTHPabc, encoded by WP_062593830.1 and WP_062596999.1 and WP_062597000.1.
- ATP [cytosol] + H2O [cytosol] + Maltohexaose [extracellular space] -> ADP [cytosol] + H+ [cytosol] + Maltohexaose [cytosol] + Phosphate [cytosol]. Maltohexaose transport via ABC system, encoded by WP_062591671.1 and WP_062594088.1 and WP_162242446.1.
- ATP [cytosol] + H2O [cytosol] + Maltotriose [extracellular space] -> ADP [cytosol] + H+ [cytosol] + Maltotriose [cytosol] + Phosphate [cytosol]. Maltotriose transport via ABC system (EC 3.6.3), encoded by WP_062596152.1 or (WP_062593834.1 and WP_062596152.1) or (WP_062591671.1 and WP_062594088.1 and WP_162242446.1).
- ATP [cytosol] + H2O [cytosol] + Maltose [extracellular space] -> ADP [cytosol] + H+ [cytosol] + Maltose [cytosol] + Phosphate [cytosol]. Maltose transport via ABC system (EC 3.6.3.19), encoded by WP_062594088.1 or WP_062596152.1 or WP_062597119.1 or (WP_062591671.1 and WP_162242446.1) or (WP_062591671.1 and WP_200943910.1) or (WP_062593834.1 and WP_062596152.1) or (WP_062596153.1 and WP_062597119.1) or (WP_062591671.1 and WP_062596153.1 and WP_062596229.1) or (WP_062593830.1 and WP_062596229.1 and WP_062596999.1 and WP_062597000.1) or (WP_062594084.1 and WP_062596182.1 and WP_062597021.1 and WP_082477323.1).
- Maltose [extracellular space] + Phosphoenolpyruvate [cytosol] -> Maltose 6'-phosphate [cytosol] + Pyruvate [cytosol]. Maltose transport via PEP:Pyr PTS, encoded by WP_062595640.1 or (WP_062593503.1 and WP_062595640.1).
- H+ [extracellular space] + D-Malate [extracellular space] -> H+ [cytosol] + D-Malate [cytosol]. D malate transport in via proton symport, no gene assigned.
- ATP [cytosol] + H2O [cytosol] + Mannotetraose [extracellular space] -> ADP [cytosol] + H+ [cytosol] + Mannotetraose [cytosol] + Phosphate [cytosol]. Mannotetraose transport via ABC transporter, no gene assigned.
- D-Mannose [extracellular space] + Phosphoenolpyruvate [cytosol] -> D-Mannose 6-phosphate [cytosol] + Pyruvate [cytosol]. D-mannose transport via PEP:Pyr PTS, encoded by WP_062477263.1 or WP_062595640.1 or (WP_062593503.1 and WP_062595640.1).
- ATP [cytosol] + H2O [cytosol] + Melibiose [extracellular space] -> ADP [cytosol] + H+ [cytosol] + Melibiose [cytosol] + Phosphate [cytosol]. Melibiose transport via ABC system (import), encoded by WP_062593834.1 and WP_062596152.1.
- ATP [cytosol] + H2O [cytosol] + D-Methionine [extracellular space] -> ADP [cytosol] + H+ [cytosol] + D-Methionine [cytosol] + Phosphate [cytosol]. D-methionine transport via ABC system, encoded by WP_062591780.1 or WP_062592400.1 or WP_062595674.1.
- ATP [cytosol] + H2O [cytosol] + L methionine R oxide [extracellular space] -> ADP [cytosol] + H+ [cytosol] + L methionine R oxide [cytosol] + Phosphate [cytosol]. L methionine R oxide transport via ABC system, encoded by WP_062591780.1 or WP_062592400.1.
- ATP [cytosol] + H2O [cytosol] + L Methionine S oxide [extracellular space] -> ADP [cytosol] + H+ [cytosol] + L Methionine S oxide [cytosol] + Phosphate [cytosol]. L methionine S oxide transport via ABC system, encoded by WP_062591780.1 or WP_062592400.1.
- ATP [cytosol] + H2O [cytosol] + L-Methionine [extracellular space] -> ADP [cytosol] + H+ [cytosol] + L-Methionine [cytosol] + Phosphate [cytosol]. L-methionine transport via ABC system, encoded by WP_062591723.1 or WP_062591780.1 or WP_062592400.1 or WP_082477341.1 or WP_200943903.1.
- ATP [cytosol] + H2O [cytosol] + Magnesium [extracellular space] -> ADP [cytosol] + H+ [cytosol] + Magnesium [cytosol] + Phosphate [cytosol]. Magnesium transport via ABC system (EC 3.6.3.2), no gene assigned.
- D-Mannitol 1-phosphate [extracellular space] <-> D-Mannitol 1-phosphate [cytosol]. D-Mannitol 1-phosphate transport (transport mechanism unknown - evidence from biolog data), no gene assigned.
- D-Mannitol [extracellular space] + Phosphoenolpyruvate [cytosol] -> D-Mannitol 1-phosphate [cytosol] + Pyruvate [cytosol]. Mannitol transport via PEP:Pyr PTS, encoded by WP_062595640.1 or (WP_062593503.1 and WP_062595640.1).
- ATP [cytosol] + H2O [cytosol] + Manganese [extracellular space] -> ADP [cytosol] + H+ [cytosol] + Manganese [cytosol] + Phosphate [cytosol]. Manganese transport via ABC system (EC 3.6.3.35), encoded by WP_062593138.1.
- H+ [extracellular space] + Manganese [extracellular space] -> H+ [cytosol] + Manganese [cytosol]. Manganese transport in via proton symport, encoded by WP_062595176.1.
- ATP [cytosol] + H2O [cytosol] + Methanesulfonate [extracellular space] -> ADP [cytosol] + H+ [cytosol] + Methanesulfonate [cytosol] + Phosphate [cytosol]. Methanesulfonate transport via ABC system, encoded by WP_082477001.1 and WP_082477437.1.
- ATP [cytosol] + H2O [cytosol] + Nickel [extracellular space] -> ADP [cytosol] + H+ [cytosol] + Nickel [cytosol] + Phosphate [cytosol]. Nickel transport via ABC system (EC 3.6.3.24), encoded by WP_062594065.1 and WP_062597124.1.
- ATP [cytosol] + H2O [cytosol] + Phosphate [extracellular space] -> ADP [cytosol] + H+ [cytosol] + 2 Phosphate [cytosol]. Phosphate transport via ABC system (EC 3.6.3.27), encoded by WP_062470642.1 or (WP_062470642.1 and WP_062595197.1 and WP_062595198.1 and WP_062595199.1).
- ATP [cytosol] + H2O [cytosol] + Diphosphate [extracellular space] -> ADP [cytosol] + H+ [cytosol] + Phosphate [cytosol] + Diphosphate [cytosol]. Diphosphate transport in via ABC system, encoded by WP_062470642.1.
- ATP [cytosol] + H2O [cytosol] + Proline-histidine-glutamine tripeptide [extracellular space] -> ADP [cytosol] + H+ [cytosol] + Phosphate [cytosol] + Proline-histidine-glutamine tripeptide [cytosol]. Tripeptide Opp3 transport, encoded by WP_062595539.1 and WP_062597126.1.
- ATP [cytosol] + H2O [cytosol] + L-Proline [extracellular space] -> ADP [cytosol] + H+ [cytosol] + Phosphate [cytosol] + L-Proline [cytosol]. L-proline transport via ABC system, encoded by WP_062591780.1 or WP_082477341.1 or WP_200943903.1 or (WP_062594747.1 and WP_200943877.1).
- ATP [cytosol] + H2O [cytosol] + Putrescine [extracellular space] -> ADP [cytosol] + H+ [cytosol] + Phosphate [cytosol] + Putrescine [cytosol]. Putrescine transport via ABC system (EC 3.6.3.31), encoded by WP_062592398.1 or WP_062593785.1 or WP_062595055.1 or WP_062596115.1 or WP_156467978.1 or WP_156468046.1 or (WP_062592372.1 and WP_062593997.1) or (WP_062592398.1 and WP_062593999.1 and WP_062596942.1) or (WP_062593997.1 and WP_156467978.1 and WP_200943859.1) or (WP_062593997.1 and WP_062593999.1 and WP_062594001.1 and WP_062594595.1).
- H+ [extracellular space] + Riboflavin C17H20N4O6 [extracellular space] -> H+ [cytosol] + Riboflavin C17H20N4O6 [cytosol]. Riboflavin transport in via proton symport, encoded by WP_062594920.1.
- ATP [cytosol] + H2O [cytosol] + L-Rhamnose [extracellular space] -> ADP [cytosol] + H+ [cytosol] + Phosphate [cytosol] + L-Rhamnose [cytosol]. L-rhamnose transport (ATP-dependent), encoded by WP_062591900.1 and WP_062591902.1 and WP_062591904.1 and WP_062595539.1 and WP_200943893.1.
- ATP [cytosol] + H2O [cytosol] + Serine-glutamine-glycine tripeptide [extracellular space] -> ADP [cytosol] + H+ [cytosol] + Phosphate [cytosol] + Serine-glutamine-glycine tripeptide [cytosol]. Tripeptide transport, encoded by WP_062595539.1 and WP_062597126.1.
- ATP [cytosol] + H2O [cytosol] + L-Serine [periplasm] -> ADP [cytosol] + H+ [cytosol] + Phosphate [cytosol] + L-Serine [cytosol]. L-serine transport via ABC system (periplasm), encoded by WP_062596071.1 and WP_062596072.1 and WP_062596073.1 and WP_062596965.1 and WP_082477328.1.
- H+ [extracellular space] + Shikimate [extracellular space] -> H+ [cytosol] + Shikimate [cytosol]. SKMt2, encoded by WP_062592477.1.
- ATP [cytosol] + H2O [cytosol] + Iron bound extracellular staphyloferrin B [extracellular space] -> ADP [cytosol] + Fe2+ [cytosol] + H+ [cytosol] + Phosphate [cytosol] + Staphyloferrin B [cytosol]. Siderophore Mediated Iron Acquisition: Staphyloferrin A transport via ABC, no gene assigned.
- Staphyloferrin B [cytosol] -> Staphyloferrin B [extracellular space]. STFRNBt, encoded by WP_062596931.1.
- H+ [extracellular space] + Sulfate [extracellular space] -> H+ [cytosol] + Sulfate [cytosol]. Sulfate transport in via proton symport, encoded by WP_062594890.1 or WP_062596413.1.
- ATP [cytosol] + H2O [cytosol] + Spermidine [extracellular space] -> ADP [cytosol] + H+ [cytosol] + Phosphate [cytosol] + Spermidine [cytosol]. Spermidine transport via ABC system (EC 3.6.3.31), encoded by WP_062593997.1 or WP_062594001.1 or WP_156467978.1 or (WP_062592372.1 and WP_062593997.1) or (WP_062592398.1 and WP_062593999.1 and WP_062596942.1) or (WP_062593997.1 and WP_156467978.1 and WP_200943859.1).
- Staphyloferrin A [cytosol] -> Staphyloferrin A [extracellular space]. STFRNAt, encoded by WP_062595344.1.
- ATP [cytosol] + H2O [cytosol] + Sucrose [periplasm] -> ADP [cytosol] + H+ [cytosol] + Phosphate [cytosol] + Sucrose [cytosol]. Sucrose ABC transporter (periplasm), encoded by WP_062593830.1 and WP_062595071.1 and WP_062595072.1 and WP_062595552.1.
- Phosphoenolpyruvate [cytosol] + Sucrose [extracellular space] -> Pyruvate [cytosol] + Sucrose 6-phosphate [cytosol]. Sucrose transport via PEP:Pyr PTS, encoded by WP_062595640.1 or (WP_062593503.1 and WP_062595640.1).
- ATP [cytosol] + H2O [cytosol] + Sulfoacetate [extracellular space] -> ADP [cytosol] + H+ [cytosol] + Phosphate [cytosol] + Sulfoacetate [cytosol]. Sulfoacetate transport via ABC system, encoded by WP_082477001.1 and WP_082477437.1.
- ATP [cytosol] + H2O [cytosol] + Sulfate [extracellular space] -> ADP [cytosol] + H+ [cytosol] + Phosphate [cytosol] + Sulfate [cytosol]. Sulfate transport via ABC system (EC 3.6.3.25), encoded by WP_062592655.1 or WP_062596886.1 or WP_062597092.1 or (WP_062592655.1 and WP_062592658.1 and WP_062592660.1 and WP_062592662.1).
- L-tartrate [extracellular space] <-> L-tartrate [cytosol]. L-tartrate transport (transport mechanism unknown - evidence from biolog data), no gene assigned.
- ATP [cytosol] + H2O [cytosol] + Taurine [extracellular space] -> ADP [cytosol] + H+ [cytosol] + Phosphate [cytosol] + Taurine [cytosol]. Taurine transport via ABC system (EC 3.6.3.36), encoded by WP_062594050.1 or WP_082477001.1 or (WP_062597172.1 and WP_082477001.1) or (WP_082477001.1 and WP_082477437.1).
- ATP [cytosol] + H2O [cytosol] + Trehalose [extracellular space] -> ADP [cytosol] + H+ [cytosol] + Phosphate [cytosol] + Trehalose [cytosol]. Trehalose  transport via ABC system, encoded by WP_062596152.1 or (WP_062593830.1 and WP_062596999.1 and WP_062597000.1).
- Phosphoenolpyruvate [cytosol] + Trehalose [extracellular space] -> Pyruvate [cytosol] + Alpha,alpha'-Trehalose 6-phosphate [cytosol]. Trehalose transport via PEP:Pyr PTS (EC 2.7.1.69), encoded by WP_062595640.1 or (WP_062593503.1 and WP_062595640.1).
- H+ [extracellular space] + Thiosulfate [extracellular space] -> H+ [cytosol] + Thiosulfate [cytosol]. Thiosulfate permease, encoded by WP_062592509.1.
- ATP [cytosol] + H2O [cytosol] + Thiosulfate [extracellular space] -> ADP [cytosol] + H+ [cytosol] + Phosphate [cytosol] + Thiosulfate [cytosol]. Thiosulfate transport via ABC system (EC 3.6.3.25), encoded by WP_062597092.1.
- ATP [cytosol] + H2O [cytosol] + L-Valine [extracellular space] -> ADP [cytosol] + H+ [cytosol] + Phosphate [cytosol] + L-Valine [cytosol]. L-valine transport via ABC system, encoded by WP_062591780.1 or WP_082477341.1 or WP_200943903.1 or (WP_062591935.1 and WP_062591936.1 and WP_062596844.1).
- H+ [extracellular space] + L-Valine [extracellular space] -> H+ [cytosol] + L-Valine [cytosol]. L valine reversible transport via proton symport, encoded by WP_062594833.1 or WP_082477130.1.
- ATP [cytosol] + H2O [cytosol] + Xylotriose [extracellular space] -> ADP [cytosol] + H+ [cytosol] + Phosphate [cytosol] + Xylotriose [cytosol]. Xylotriose ABC transport, no gene assigned.
- ATP [cytosol] + H2O [cytosol] + Xylan (4 backbone units, 1 glcur side chain) [extracellular space] -> ADP [cytosol] + H+ [cytosol] + Phosphate [cytosol] + Xylan (4 backbone units, 1 glcur side chain) [cytosol]. Oligo-xylan ABC transport, encoded by WP_062591900.1 and WP_062591902.1 and WP_062591904.1 and WP_062595539.1 and WP_200943893.1.
- ATP [cytosol] + H2O [cytosol] + Xylobiose [extracellular space] -> ADP [cytosol] + H+ [cytosol] + Phosphate [cytosol] + Xylobiose [cytosol]. Xylobiose ABC transport, no gene assigned.
- ATP [cytosol] + H2O [cytosol] + D-Xylose [extracellular space] -> ADP [cytosol] + H+ [cytosol] + Phosphate [cytosol] + D-Xylose [cytosol]. D-xylose transport via ABC system, encoded by (WP_062594345.1 and WP_062596033.1 and WP_062596103.1) or (WP_062591900.1 and WP_062591902.1 and WP_062591904.1 and WP_062595539.1 and WP_200943893.1).
- H+ [extracellular space] + D-Xylose [extracellular space] -> H+ [cytosol] + D-Xylose [cytosol]. D-xylose transport in via proton symport, encoded by WP_062597119.1.
- H+ [extracellular space] + Potassium [extracellular space] + Zinc [cytosol] -> H+ [cytosol] + Potassium [cytosol] + Zinc [extracellular space]. Zinc transport out via antiport, encoded by WP_062595239.1.
- Folate [extracellular space] -> Folate [cytosol]. Facilitated diffusion, encoded by WP_062594920.1.
- R Acetoin [extracellular space] + ATP [cytosol] + H2O [cytosol] -> R Acetoin [cytosol] + ADP [cytosol] + H+ [cytosol] + Phosphate [cytosol]. Acetoin transport via ABC system, encoded by WP_062591655.1 or WP_062596341.1.
- R Acetoin [cytosol] + ATP [cytosol] + H2O [cytosol] -> R Acetoin [extracellular space] + ADP [cytosol] + H+ [cytosol] + Phosphate [cytosol]. Acetoin efflux  via ABC system, encoded by WP_062596341.1.
- ATP [cytosol] + H2O [cytosol] + Molybdate [extracellular space] -> ADP [cytosol] + H+ [cytosol] + Molybdate [cytosol] + Phosphate [cytosol]. Molybdate transport via ABC system (EC 3.6.3.29), encoded by WP_062592400.1 or WP_062595939.1 or WP_156468237.1.
- ATP [cytosol] + H2O [cytosol] + Molybdate [cytosol] -> ADP [cytosol] + H+ [cytosol] + Molybdate [extracellular space] + Phosphate [cytosol]. T06232b (EC 3.6.3.29), no gene assigned.
- ATP [cytosol] + H2O [cytosol] + D-Ribose [extracellular space] -> ADP [cytosol] + H+ [cytosol] + Phosphate [cytosol] + D-Ribose [cytosol]. D-ribose transport via ABC system (EC 3.6.3.17), encoded by WP_062597119.1 or (WP_062596035.1 and WP_062596897.1) or (WP_062596898.1 and WP_062597162.1) or (WP_062593974.1 and WP_062596897.1 and WP_062596898.1) or (WP_062595909.1 and WP_062596898.1 and WP_062597014.1) or (WP_062596186.1 and WP_062596898.1 and WP_062597161.1) or (WP_062593830.1 and WP_062596229.1 and WP_062596999.1 and WP_062597000.1) or (WP_062594084.1 and WP_062596182.1 and WP_062597021.1 and WP_082477323.1).
- ATP [cytosol] + H2O [cytosol] + D-Ribose [cytosol] -> ADP [cytosol] + H+ [cytosol] + Phosphate [cytosol] + D-Ribose [extracellular space]. D ribose transport out via ABC system, encoded by WP_062596186.1 and WP_062596898.1 and WP_062597161.1.

Genes: WP_062595640.1, WP_062593503.1, WP_062591655.1, WP_062596341.1, WP_062591780.1, WP_082477341.1, WP_200943903.1, WP_062591935.1, WP_062591936.1, WP_062596844.1, WP_062596209.1, WP_062594086.1, WP_062596208.1, WP_062596229.1, WP_062597119.1, WP_062594611.1, WP_062594920.1, WP_082477001.1, WP_082477437.1, WP_062595239.1, WP_062592906.1, WP_062592426.1, WP_062591784.1, WP_062595710.1, WP_062593384.1, WP_062591719.1, WP_062591737.1, WP_062595539.1, WP_082477236.1, WP_062592140.1, WP_062594953.1, WP_062592398.1, WP_062596917.1, WP_062594432.1, WP_062596096.1, WP_062594431.1, WP_062477263.1, WP_062595280.1, WP_062596104.1, WP_200943893.1, WP_062596899.1, WP_062593834.1, WP_062596152.1, WP_062597153.1, WP_062593830.1, WP_062596999.1, WP_062597000.1, WP_062594084.1, WP_062596182.1, WP_062597021.1, WP_082477323.1, WP_062595674.1, WP_062591782.1, WP_062594747.1, WP_200943877.1, WP_062591675.1, WP_062593920.1, WP_062597040.1, WP_062596623.1, WP_062592818.1, WP_062592820.1, WP_062592822.1, WP_062592824.1, WP_062596071.1, WP_062596072.1, WP_062596073.1, WP_062596965.1, WP_082477328.1, WP_062594163.1, WP_062593268.1, WP_062596335.1, WP_062596851.1, WP_062596853.1, WP_062594833.1, WP_062591671.1, WP_062594465.1, WP_062596892.1, WP_200943909.1, WP_082477130.1, WP_062596346.1, WP_156468110.1, WP_062594088.1, WP_162242446.1, WP_200943910.1, WP_062596153.1, WP_062592400.1, WP_062591723.1, WP_062593138.1, WP_062595176.1, WP_062595939.1, WP_156468237.1, WP_062594065.1, WP_062597124.1, WP_062470642.1, WP_062595197.1, WP_062595198.1, WP_062595199.1, WP_062597126.1, WP_062593785.1, WP_062595055.1, WP_062596115.1, WP_156467978.1, WP_156468046.1, WP_062592372.1, WP_062593997.1, WP_062593999.1, WP_062596942.1, WP_200943859.1, WP_062594001.1, WP_062594595.1, WP_062596035.1, WP_062596897.1, WP_062596898.1, WP_062597162.1, WP_062593974.1, WP_062595909.1, WP_062597014.1, WP_062596186.1, WP_062597161.1, WP_062591900.1, WP_062591902.1, WP_062591904.1, WP_062592477.1, WP_062594890.1, WP_062596413.1, WP_062595344.1, WP_062596931.1, WP_062595071.1, WP_062595072.1, WP_062595552.1, WP_062592655.1, WP_062596886.1, WP_062597092.1, WP_062592658.1, WP_062592660.1, WP_062592662.1, WP_062594050.1, WP_062597172.1, WP_062592509.1, WP_062594345.1, WP_062596033.1, WP_062596103.1